One subsystem of SGB_021 (petemeng/metagenomics-best-practices), a genome-scale metabolic model of an organism or community that the file does not name: 19 reactions and 4 genes.

1. Tryptamine:oxygen oxidoreductase(deaminating)(flavin-containing), EC 1.4.3.4
   H2O + O2 + Tryptamine → H2O2 + NH3 + Indoleacetaldehyde  (cytosol)
   Genes: SGB_021__k141_45756_6

2. Tyramine:oxygen oxidoreductase(deaminating)(flavin-containing), EC 1.4.3.4
   H2O + O2 + Tyramine → H2O2 + NH3 + 4-Hydroxyphenylacetaldehyde  (cytosol)
   Genes: SGB_021__k141_45756_6

3. Aminoacetone:oxygen oxidoreductase(deaminating)(flavin-containing), EC 1.4.3.4
   H2O + O2 + Aminoacetone → H2O2 + NH3 + 2-Oxopropanal  (cytosol)
   Genes: SGB_021__k141_45756_6

4. 4-[(1R)-2-Amino-1-hydroxyethyl]-1,2-benzenediol:oxygen oxidoreductase(deaminating)(flavin-containing), EC 1.4.3.4
   H2O + O2 + Arterenol → H2O2 + NH3 + 3,4-Dihydroxymandelaldehyde  (cytosol)
   Genes: SGB_021__k141_45756_6

5. Phenethylamine:oxygen oxidoreductase (deaminating), EC 1.4.3.4
   H2O + O2 + Phenethylamine → H2O2 + NH3 + alpha-Tolualdehyde  (cytosol)
   Genes: SGB_021__k141_45756_6

6. Phenylacetaldehyde:NAD+ oxidoreductase, EC 1.2.1.39
   H2O + NAD + alpha-Tolualdehyde ⇌ H+ + NADH + PACT  (cytosol)
   Genes: SGB_021__k141_1197_15 or SGB_021__k141_40548_2 or SGB_021__k141_45155_50

7. 5-Hydroxytryptamine:oxygen oxidoreductase(deaminating)(flavin-containing), EC 1.4.3.4
   H2O + O2 + Serotonin → H2O2 + NH3 + 5-Hydroxyindoleacetaldehyde  (cytosol)
   Genes: SGB_021__k141_45756_6

8. 4-[(1R)-1-Hydroxy-2-(methylamino)ethyl]-1,2-benzenediol:oxygen oxidoreductase(deaminating)(flavin-containing), EC 1.4.3.4
   H2O + O2 + L-Adrenaline → H2O2 + 3,4-Dihydroxymandelaldehyde + Methanamine  (cytosol)
   Genes: SGB_021__k141_45756_6

9. N-Acetylputrescine:oxygen oxidoreductase(deaminating)(flavin-containing), EC 1.4.3.4
   H2O + O2 + N-Acetylputrescine → H2O2 + NH3 + N4-Acetylaminobutanal  (cytosol)
   Genes: SGB_021__k141_45756_6

10. 4-(2-Aminoethyl)-1,2-benzenediol:oxygen oxidoreductase(deaminating)(flavin-containing), EC 1.4.3.4
   H2O + O2 + Dopamine → H2O2 + NH3 + Protocatechuatealdehyde  (cytosol)
   Genes: SGB_021__k141_45756_6

11. N-Methylhistamine:oxygen oxidoreductase (deaminating) (copper-containing), EC 1.4.3.4
   H2O + O2 + 3-Methylhistamine → H2O2 + NH3 + Methylimidazoleacetaldehyde  (cytosol)
   Genes: SGB_021__k141_45756_6

12. 3-Methoxytyramine:oxygen oxidoreductase (deaminating) (copper-containing), EC 1.4.3.4
   H2O + O2 + 3-Methoxytyramine → H2O2 + NH3 + 3-Methoxy-4-hydroxyphenylacetaldehyde  (cytosol)
   Genes: SGB_021__k141_45756_6

13. L-Normetanephrine:oxygen oxidoreductase (deaminating) (copper-containing), EC 1.4.3.4
   H2O + O2 + L-Normetanephrine → H2O2 + NH3 + 3-Methoxy-4-hydroxyphenylglycolaldehyde  (cytosol)
   Genes: SGB_021__k141_45756_6

14. L-Metanephrine:oxygen oxidoreductase (deaminating) (flavin-containing), EC 1.4.3.4
   H2O + O2 + L-Metanephrine → H2O2 + Methanamine + 3-Methoxy-4-hydroxyphenylglycolaldehyde  (cytosol)
   Genes: SGB_021__k141_45756_6

15. 3-Hydroxykynurenamine:oxygen oxidoreductase(deaminating)(flavin-containing), EC 1.4.3.4
   O2 + 3-Hydroxykynurenamine → H2O2 + NH3 + Quinoline-4,8-diol  (cytosol)
   Genes: SGB_021__k141_45756_6

16. 5-Hydroxykynurenamine:oxygen oxidoreductase(deaminating)(flavin-containing), EC 1.4.3.4
   O2 + 5-Hydroxykynurenamine → H2O2 + NH3 + Quinoline-4,6-diol  (cytosol)
   Genes: SGB_021__k141_45756_6

17. didemethylcitalopram:oxygen oxidoreductase(deaminating)(flavin-containing), EC 1.4.3.4
   H2O + O2 + Didemethylcitalopram → H2O2 + NH3 + Citalopram aldehyde  (cytosol)
   Genes: SGB_021__k141_45756_6

18. Citalopram:oxygen oxidoreductase(deaminating)(flavin-containing), EC 1.4.3.4
   H2O + O2 + Citalopram → H2O2 + Citalopram aldehyde + (CH3)2NH  (cytosol)
   Genes: SGB_021__k141_45756_6

19. Demethylcitalopram:oxygen oxidoreductase(deaminating)(flavin-containing), EC 1.4.3.4
   H2O + O2 + Demethylcitalopram → H2O2 + Methanamine + Citalopram aldehyde  (cytosol)
   Genes: SGB_021__k141_45756_6

Subsystem: phenylethylamine degradation I